Cardiolipin Biosynthesis CL(10:0/16:0/16:1(11Z)/26:1(11Z)) (PW005196)

Organism: Saccharomyces cerevisiae S288C
Source: YMDB

Proteins
Probable 1-acyl-sn-glycerol-3-phosphate acyltransferase (SLC1, YDL052C, P33333); Glycerol-3-phosphate O-acyltransferase 1 (GPT1, YBL011W, P32784); Glycerol-3-phosphate O-acyltransferase 2 (GPT2, YKR067W, P36148); Lysophospholipid acyltransferase (ALE1, YOR175C, Q08548); CDP-diacylglycerol--glycerol-3-phosphate 3-phosphatidyltransferase (PGS1, YCL004W, P25578); Phosphatidate cytidylyltransferase (CDS1, YBR029C, P38221); Cardiolipin synthase (CRD1, YDL142C, Q07560); Lipase 5 (TGL5, YOR081C, Q12043); Lipase 4 (TGL4, YKR089C, P36165); Phosphatidylglycerophosphatase GEP4, mitochondrial (GEP4, YHR100C, P38812); Taz1p (N1NWI7); Cld1p (N1P9W4); Mitochondrial distribution and morphology protein 35 (MDM35, YKL053C-A, O60200); Mitochondrial distribution and morphology protein 10 (MDM10, YAL010C, P18409); Maintenance of mitochondrial morphology protein 1 (MMM1, YLL006W, P41800); Mitochondrial distribution and morphology protein 34 (MDM34, YGL219C, P53083); Phosphatidate cytidylyltransferase, mitochondrial (TAM41, YGR046W, P53230); Protein UPS1, mitochondrial (UPS1, YLR193C, Q05776); Lysophosphatidic acid:oleoyl-CoA acyltransferase 1 (LOA1, YPR139C, Q06508); Mitochondrial distribution and morphology protein 12 (MDM12, YOL009C, Q92328)

Metabolites
Coenzyme A; Glycerol 3-phosphate; Pyrophosphate; LPA(16:0/0:0); Cytidine triphosphate; Palmityl-CoA; Dihydroxyacetone phosphate; Cytidine monophosphate; NADPH; NADP; hexadec-2-enoyl-CoA; palmitoyl-CoA; hydron; water; phosphate; PA(16:0/16:1(9Z)); CL(10:0/16:0/16:1(11Z)/26:1(11Z)); 1-MLCL(0:0/16:0/16:0/16:0); 2-MLCL(16:0/16:0/16:0/0:0); CDP-DG(10:0/16:0); CDP-DG(16:1(11Z)/26:1(11Z)); PA(10:0/16:0); PGP(16:0/16:0); PG(16:0/16:0); Glycerone phosphate

Reactions of these enzymes among the pathway's metabolites
1. PA(10:0/16:0) + Hydrogen Ion + Cytidine triphosphate => Pyrophosphate + CDP-DG(10:0/16:0); enzyme: Phosphatidate cytidylyltransferase (CDS1), Phosphatidate cytidylyltransferase, mitochondrial (TAM41)
2. CDP-DG(10:0/16:0) + Glycerol 3-phosphate => PGP(16:0/16:0) + Hydrogen Ion + Cytidine monophosphate; enzyme: CDP-diacylglycerol--glycerol-3-phosphate 3-phosphatidyltransferase (PGS1)
3. PGP(16:0/16:0) + water => phosphate + PG(16:0/16:0); enzyme: Phosphatidylglycerophosphatase GEP4, mitochondrial (GEP4)
4. PG(16:0/16:0) + CDP-DG(16:1(11Z)/26:1(11Z)) => Cytidine monophosphate + Hydrogen Ion + CL(10:0/16:0/16:1(11Z)/26:1(11Z)); enzyme: Cardiolipin synthase (CRD1)
5. CL(10:0/16:0/16:1(11Z)/26:1(11Z)) => 1-MLCL(0:0/16:0/16:0/16:0); enzyme: Cld1p (N1P9W4)
6. 2-MLCL(16:0/16:0/16:0/0:0) => CL(10:0/16:0/16:1(11Z)/26:1(11Z)); enzyme: Taz1p (N1NWI7)